E. coli iAF1260 (cslavenc/allofbiologyateth): Citric Acid Cycle
Organism: Escherichia coli str. K-12 substr. MG1655
13 reactions and 22 genes.

1. fumarate reductase, EC 1.3.99.1
   2-Demethylmenaquinol 8 + Fumarate => 2-Demethylmenaquinone 8 + Succinate  (cytosol)
   Genes: frdD and frdA and frdB and frdC

2. succinyl-CoA synthetase (ADP-forming), EC 6.2.1.5
   ATP + CoA + Succinate <=> ADP + Phosphate + Succinyl-CoA  (cytosol)
   Genes: sucC and sucD

3. fumarase, EC 4.2.1.2
   Fumarate + H2O <=> L-Malate  (cytosol)
   Genes: (fumA) or (fumC) or (fumB)

4. malate dehydrogenase, EC 1.1.1.37
   L-Malate + NAD+ <=> H+ + NADH + Oxaloacetate  (cytosol)
   Genes: mdh

5. citrate synthase, EC 2.3.3.1, 2.3.3.16, 2.3.3.3
   Acetyl-CoA + H2O + Oxaloacetate => Citrate + CoA + H+  (cytosol)
   Genes: gltA

6. aconitase (half-reaction A, Citrate hydro-lyase), EC 4.2.1.3
   Citrate <=> cis-Aconitate + H2O  (cytosol)
   Genes: (acnA) or (acnB)

7. aconitase (half-reaction B, Isocitrate hydro-lyase), EC 4.2.1.3
   cis-Aconitate + H2O <=> Isocitrate  (cytosol)
   Genes: (acnA) or (acnB)

8. isocitrate dehydrogenase (NADP), EC 1.1.1.42
   Isocitrate + NADP+ <=> 2-Oxoglutarate + CO2 + NADPH  (cytosol)
   Genes: icd

9. _2-Oxogluterate dehydrogenase, EC 1.2.1.52, 1.2.4.2, 1.8.1.4
   2-Oxoglutarate + CoA + NAD+ => CO2 + NADH + Succinyl-CoA  (cytosol)
   Genes: (sucB) and (lpd) and (sucA)

10. Citrate lyase, EC 4.1.3.6
   Citrate => Acetate + Oxaloacetate  (cytosol)
   Genes: (citF and citE and citD) and (citX)

11. Malate dehydrogenase (ubiquinone 8 as acceptor), EC 1.1.99.16
   L-Malate + Ubiquinone-8 => Oxaloacetate + Ubiquinol-8  (cytosol)
   Genes: mqo

12. Malate dehydrogenase (menaquinone 8 as acceptor), EC 1.1.99.16
   L-Malate + Menaquinone 8 => Menaquinol 8 + Oxaloacetate  (cytosol)
   Genes: mqo

13. fumarate reductase, EC 1.3.99.1
   Fumarate + Menaquinol 8 => Menaquinone 8 + Succinate  (cytosol)
   Genes: frdD and frdA and frdB and frdC

Genes: acnA, acnB, sucB, lpd, sucA, citF, citE, citD, citX, gltA, frdD, frdA, frdB, frdC, fumA, fumC, fumB, icd, mdh, mqo, sucC, sucD